One subsystem of Path2Models BMID000000141724, a genome-scale metabolic model of Methylomonas methanica (strain MC09): 27 reactions and 40 genes.
The model assigns no subsystems; reactions are grouped by the KEGG pathway of their KEGG reaction, so a group may be only a fragment of its pathway. Arrows are two-way because the pipeline did not curate directions.

1. isocitrate hydro-lyase (cis-aconitate-forming), EC 4.2.1.3
   H2O + cis-aconitate(3-) <-> isocitrate(3-)  (intracellular)
   Genes: Metme_2548

2. citrate hydro-lyase (cis-aconitate-forming), EC 4.2.1.3, 4.2.1.4
   H2O + cis-aconitate(3-) <-> citrate  (intracellular)
   Genes: Metme_2548 or MetaCyc_GH4A_2571_MONOMER

3. acetyl-CoA:oxaloacetate C-acetyltransferase (thioester-hydrolysing), EC 2.3.3.1, 2.3.3.3, 4.1.3.7
   H2O + acetyl-CoA(4-) + oxaloacetate <-> H(+) + CoA + citrate  (intracellular)
   Genes: Metme_0307 or Metme_1120 or Metme_2137 or Metme_2695 or MetaCyc_GH4A_307_MONOMER or MetaCyc_GH4A_2160_MONOMER

4. L-Glutamate:ammonia ligase (ADP-forming), EC 6.3.1.2
   H(+) + L-glutamine zwitterion + ADP + phosphate <-> NH4(+) + ATP + L-glutamate  (intracellular)
   Genes: Metme_1476 or Metme_2934 or MetaCyc_GH4A_1497_MONOMER or MetaCyc_GH4A_2959_MONOMER

5. Glycine:2-oxoglutarate aminotransferase, EC 2.6.1.4, 2.6.1.44
   2-oxoglutarate + glycine <-> glyoxylate + L-glutamate  (intracellular)
   Genes: Metme_2697

6. L-glutamate:ferredoxin oxidoreductase (transaminating), EC 1.4.7.1
   2 H(+) + 2 reduced ferredoxin + 2-oxoglutarate + L-glutamine zwitterion <-> 2 oxidized ferredoxin + 2 L-glutamate  (intracellular)
   Genes: MetaCyc_GH4A_1651_MONOMER

7. L-Serine:glyoxylate aminotransferase, EC 2.6.1.45
   L-serine + glyoxylate <-> glycine + 3-hydroxypyruvate  (intracellular)
   Genes: Metme_2697 or Metme_2717 or MetaCyc_GH4A_2722_MONOMER

8. 5,10-Methylenetetrahydrofolate:glycine hydroxymethyltransferase, EC 2.1.2.1
   (6R)-5,10-methylenetetrahydrofolate + H2O + glycine <-> L-serine + (6S)-5,6,7,8-tetrahydrofolate  (intracellular)
   Genes: Metme_2717 or Metme_2179 or MetaCyc_GH4A_2742_MONOMER

9. glycine synthase, EC 1.4.4.2, 1.8.1.4, 2.1.2.10
   glycine + (6S)-5,6,7,8-tetrahydrofolate + NAD(+) <-> NADH(2-) + CO(2) + NH4(+) + (6R)-5,10-methylenetetrahydrofolate  (intracellular)
   Genes: Metme_1837 or Metme_2179 or MetaCyc_GH4A_2203_MONOMER

10. Formate:NAD+ oxidoreductase, EC 1.2.1.2
   formate + NAD(+) <-> NADH(2-) + CO(2)  (intracellular)
   Genes: Metme_1244 or Metme_1246 or Metme_1247 or Metme_1248 or MetaCyc_GH4A_1266_MONOMER or MetaCyc_GH4A_1268_MONOMER

11. Formate:ferricytochrome-b1 oxidoreductase, EC 1.2.2.1
   H(+) + CO(2) + ferrocytochrome b1 <-> formate + ferricytochrome b1  (intracellular)
   Genes: MetaCyc_GH4A_1266_MONOMER or MetaCyc_GH4A_1268_MONOMER

12. 10-Formyltetrahydrofolate amidohydrolase, EC 3.5.1.10
   H2O + 10-formyltetrahydrofolate(2-) <-> H(+) + formate + (6S)-5,6,7,8-tetrahydrofolate  (intracellular)

13. (S)-malate:NAD+ oxidoreductase, EC 1.1.1.299, 1.1.1.37, 1.1.1.38
   H(+) + NADH(2-) + oxaloacetate <-> NAD(+) + (S)-malate  (intracellular)
   Genes: Metme_2714

14. (S)-Malate:CoA ligase (ADP-forming), EC 6.2.1.9
   CoA + ATP + (S)-malate <-> (S)-malyl-CoA + ADP + phosphate  (intracellular)
   Genes: Metme_2693 or Metme_2694

15. D-Glycerate:NAD+ 2-oxidoreductase, EC 1.1.1.26, 1.1.1.29, 1.1.1.79, 1.1.1.81
   H(+) + NADH(2-) + 3-hydroxypyruvate <-> D-glycerate + NAD(+)  (intracellular)
   Genes: Metme_2716

16. D-Glycerate:NADP+ 2-oxidoreductase, EC 1.1.1.79, 1.1.1.81, 1.1.1.92
   H(+) + 3-hydroxypyruvate + NADPH <-> D-glycerate + NADP(+)  (intracellular)
   Genes: Metme_2716

17. (R)-Glycerate:NAD+ oxidoreductase, EC 1.1.1.-, 1.1.1.60
   H(+) + NADH(2-) + 2-hydroxy-3-oxopropanoate <-> D-glycerate + NAD(+)  (intracellular)

18. (R)-Glycerate:NADP+ oxidoreductase, EC 1.1.1.60
   H(+) + 2-hydroxy-3-oxopropanoate + NADPH <-> D-glycerate + NADP(+)  (intracellular)
   Genes: MetaCyc_GH4A_199_MONOMER

19. ATP:(R)-glycerate 3-phosphotransferase, EC 2.7.1.31
   H(+) + 3-phospho-D-glycerate + ADP <-> D-glycerate + ATP  (intracellular)
   Genes: MetaCyc_GH4A_2741_MONOMER

20. glycolate:NADP+ oxidoreductase, EC 1.1.1.26, 1.1.1.79
   H(+) + NADPH + glyoxylate <-> glycolate + NADP(+)  (intracellular)
   Genes: Metme_3091

21. Glycolate:oxygen 2-oxidoreductase, EC 1.1.3.-, 1.1.3.15
   hydrogen peroxide + glyoxylate <-> glycolate + dioxygen  (intracellular)
   Genes: Metme_3091

22. 2-Phosphoglycolate phosphohydrolase, EC 3.1.3.18
   H2O + 2-phosphonatoglycolate(3-) <-> glycolate + phosphate  (intracellular)
   Genes: Metme_2963 or Metme_3203 or MetaCyc_GH4A_2988_MONOMER

23. Glycolate:NAD+ oxidoreductase, EC 1.1.1.26, 1.1.1.29, 1.1.1.79
   H(+) + NADH(2-) + glyoxylate <-> glycolate + NAD(+)  (intracellular)
   Genes: Metme_3091 or MetaCyc_GH4A_2727_MONOMER

24. glycolate:acceptor 2-oxidoreductase, EC 1.1.99.14
   AH2 + glyoxylate <-> glycolate + an oxidized electron acceptor  (intracellular)
   Genes: Metme_3091

25. hydrogen-peroxide:hydrogen-peroxide oxidoreductase, EC 1.11.1.21, 1.11.1.6
   2 H2O + dioxygen <-> 2 hydrogen peroxide  (intracellular)

26. hydroxypyruvate aldose-ketose-isomerase, EC 5.3.1.22
   3-hydroxypyruvate <-> 2-hydroxy-3-oxopropanoate  (intracellular)
   Genes: Metme_0586 or MetaCyc_GH4A_594_MONOMER

27. 4-hydroxy-2-oxoglutarate glyoxylate-lyase (pyruvate-forming), EC 4.1.1.3, 4.1.2.14, 4.1.3.16
   pyruvate + glyoxylate <-> 4-hydroxy-2-oxoglutarate(2-)  (intracellular)
   Genes: Metme_2914

Subsystem: Glyoxylate and dicarboxylate metabolism